A KEGG organism pathway
Organism: Neisseria meningitidis Z2491 (serogroup A) (Prokaryotes > Bacteria > Betaproteobacteria > Neisseria)
Projected from a reference pathway through KEGG orthologs, so not all of it need apply to this organism.

[Reactions]
  1-Hydroxymethylnaphthalene => 1-Naphthaldehyde. 1-Hydroxymethylnaphthalene + NAD+ <=> 1-Naphthaldehyde + NADH + H+ (R06917, EC 1.1.1.1). Catalysed by S-(hydroxymethyl)glutathione dehydrogenase / alcohol dehydrogenase: NMA1518; alcohol dehydrogenase, propanol-preferring: NMA0725.
  (2-Naphthyl)methanol => 2-Naphthaldehyde. (2-Naphthyl)methanol + NAD+ <=> 2-Naphthaldehyde + NADH + H+ (R06927, EC 1.1.1.1). Catalysed by S-(hydroxymethyl)glutathione dehydrogenase / alcohol dehydrogenase: NMA1518; alcohol dehydrogenase, propanol-preferring: NMA0725.

Name of this pathway: Naphthalene degradation - Neisseria meningitidis Z2491 (serogroup A)
KEGG pathway nma00626
Class: Metabolism > Xenobiotics biodegradation and metabolism
